Vitamin B6 metabolism in Escherichia coli 2866350
Subsystem of AGORA2 Escherichia coli 2866350, a genome-scale metabolic model of Escherichia coli 2866350, version 2.01. It holds 14 reactions and 18 genes.

1. Erythrose 4-phosphate dehydrogenase (E4PD), EC 1.2.1.72
   D-Erythrose 4-phosphate + H2O + NAD+ <-> 4-Phospho-D-erythronate + 2 H+ + NADH  (cytosol)
   Genes: 1116027.3.1796.peg

2. Erythronate 4-phosphate (4per) dehydrogenase (PERD), EC 1.1.1.290
   4-Phospho-D-erythronate + NAD+ <-> H+ + NADH + 2-Oxo-3-hydroxy-4-phosphobutanoate  (cytosol)
   Genes: 1116027.3.2755_3.peg

3. O-Phospho-4-hydroxy-L-threonine:2-oxoglutarate aminotransferase (OHPBAT), EC 2.6.1.52
   L-glutamate + 2-Oxo-3-hydroxy-4-phosphobutanoate <-> 2-Oxoglutarate + O-Phospho-4-hydroxy-L-threonine  (cytosol)
   Genes: 1116027.3.1231.peg

4. 4-Hydroxy-L-threonine synthase (4HTHRS), EC 4.2.3.1
   H2O + O-Phospho-4-hydroxy-L-threonine -> 4-Hydroxy-L-threonine + phosphate  (cytosol)
   Genes: WP_000781063.1 or EC2866350_RS25900

5. NAD-dependent threonine 4-phosphate dehydrogenase (PHTHRDH), EC 1.1.1.262
   NAD+ + O-Phospho-4-hydroxy-L-threonine <-> 2-Amino-3-oxo-4-phosphonooxybutyrate + H+ + NADH  (cytosol)
   Genes: 1116027.3.318_6.peg

6. 4-hydroxythreonine-4-phosphate dehydrogenase (AMOPBHL), EC 1.1.1.262
   2-Amino-3-oxo-4-phosphonooxybutyrate + H+ -> 3-Amino-2-oxopropyl phosphate + CO2  (cytosol)
   Genes: EC2866350_RS01675 or WP_000241259.1

7. pyridoxine 5-phosphate synthase (PDX5PSYN), EC 2.6.99.2
   3-Amino-2-oxopropyl phosphate + 1-deoxy-D-xylulose 5-phosphate -> 2 H2O + H+ + Pyridoxine 5-phosphate + phosphate  (cytosol)
   Genes: 1116027.3.2959.peg

8. Pyridoxine 5-Phosphate Oxidase (PDX5PO), EC 1.4.3.5
   O2 + Pyridoxine 5-phosphate -> Hydrogen peroxide + Pyridoxal 5-phosphate  (cytosol)
   Genes: 1116027.3.2054.peg

9. pyridoxine 5-phosphate oxidase (anaerboic (PDX5PO2), EC 1.4.3.5
   NAD+ + Pyridoxine 5-phosphate -> H+ + NADH + Pyridoxal 5-phosphate  (cytosol)

10. 4-(phosphonooxy)threonine:NAD oxidoreductase (POTOR)
   NAD+ + O-Phospho-4-hydroxy-L-threonine <-> 3-Amino-2-oxopropyl phosphate + CO2 + NADH  (cytosol)
   Genes: WP_000241259.1 or EC2866350_RS01675

11. Pyridoxamine Kinase (PYDAMK), EC 2.7.1.35
   ATP + Pyridoxamine -> ADP + H+ + Pyridoxamine 5-phosphate  (cytosol)
   Genes: (EC2866350_RS10645 or WP_000789751.1 or EC2866350_RS14515) or (WP_000241660.1 or EC2866350_RS25895)

12. Pyridoxamine 5-Phosphate Oxidase (PYAM5POr), EC 1.4.3.5
   H2O + O2 + Pyridoxamine 5-phosphate -> Hydrogen peroxide + Ammonium + Pyridoxal 5-phosphate  (cytosol)
   Genes: EC2866350_RS10655

13. Pyridoxal Kinase (PYDXK), EC 2.7.1.35
   ATP + Pyridoxal -> ADP + H+ + Pyridoxal 5-phosphate  (cytosol)
   Genes: 1116027.3.2052_11.peg or 1116027.3.2813_11.peg

14. Pyridoxine Kinase (PYDXNK), EC 2.7.1.35
   ATP + Pyridoxine -> ADP + H+ + Pyridoxine 5-phosphate  (cytosol)
   Genes: (EC2866350_RS10645 or EC2866350_RS14515 or WP_000789751.1) or (EC2866350_RS25895 or WP_000241660.1)

Genes: WP_000781063.1, EC2866350_RS25900, EC2866350_RS01675, WP_000241259.1, 1116027.3.1796.peg, 1116027.3.1231.peg, 1116027.3.2054.peg, 1116027.3.2959.peg, 1116027.3.2755_3.peg, 1116027.3.318_6.peg, EC2866350_RS10655, EC2866350_RS10645, WP_000789751.1, EC2866350_RS14515, WP_000241660.1, EC2866350_RS25895, 1116027.3.2052_11.peg, 1116027.3.2813_11.peg